One subsystem of filtered-Reactions.tbl (DriesClose/Validation-PaRMMoSaHN), a genome-scale metabolic model of an organism or community that the file does not name: 4 reactions and 1 gene.

1. CDP-choline:1,2-diacyl-sn-glycerol cholinephosphotransferase, EC 2.7.8.2, 2.7.8.16
   CDPcholine + 1,2-Diacyl-sn-glycerol -> H+ + CMP + Lecithin  (cytosol)
   Genes: KDHFCO_10255
   KEGG R01321; MetaNetX MNXR106923

2. CDP-choline:1-alkyl-2-acetylglycerol cholinephosphotransferase, EC 2.7.8.2, 2.7.8.16
   CDPcholine + 1-Alkyl-2-acetyl-sn-glycerol <-> H+ + CMP + 2-Acetyl-1-alkyl-sn-glycero-3-phosphocholine  (cytosol)
   Genes: KDHFCO_10255
   KEGG R04321; MetaNetX MNXR108810

3. CMP-N-trimethyl-2-aminoethylphosphonate:1,2-diacylglycerol cholinephosphotransferase, EC 2.7.8.2, 2.7.8.16
   1,2-Diacyl-sn-glycerol + CMP-2-trimethylaminoethylphosphonate <-> H+ + CMP + Diacylglyceryl-2-trimethylaminoethylphosphonate  (cytosol)
   Genes: KDHFCO_10255
   KEGG R04922; MetaNetX MNXR109221

4. rxn07266, EC 2.7.8.2, 2.7.8.16
   CDPcholine + 1-Alkyl-2-acylglycerol <-> H+ + CMP + 1-Radyl-2-acyl-sn-glycero-3-phosphocholine  (cytosol)
   Genes: KDHFCO_10255
   MetaNetX MNXR95531

Subsystem: palmitoyl ethanolamide biosynthesis